One subsystem of 1217704.0 (lanl/friendlyNets), a genome-scale metabolic model of Acinetobacter sp. NIPH 284: 11 reactions and 8 genes.
The model file names no subsystems; reactions are grouped by the subsystem or pathway that their identifiers have in BiGG, VMH, KEGG or MetaCyc, so a group may be only a fragment of its pathway.

1. acetyl-CoA:3-methyl-2-oxobutanoate C-acetyltransferase (thioester-hydrolysing, carboxymethyl-forming), EC 2.3.3.13, 4.1.3.12
   H2O + Acetyl-CoA + 3-Methyl-2-oxobutanoate → 2-Isopropylmalate + CoA + H+  (cytosol)
   Genes: ENW84869.1

2. 2-Isopropylmalate hydro-lyase, EC 4.2.1.33
   2-Isopropylmalate ⇌ H2O + 2-Isopropylmaleate  (cytosol)
   Genes: ENW79211.1 or (ENW79211.1 and ENW79212.1) or ENW79212.1

3. 3-Isopropylmalate hydro-lyase, EC 4.2.1.33
   3-Isopropylmalate ⇌ 2-Isopropylmaleate + H2O  (cytosol)
   Genes: ENW79211.1 or (ENW79211.1 and ENW79212.1) or ENW79212.1

4. (R)-2,3-Dihydroxy-3-methylpentanoate:NADP+ oxidoreductase (isomerizing), EC 1.1.1.86
   2,3-Dihydroxy-3-methylvalerate + NADP ⇌ (R)-3-Hydroxy-3-methyl-2-oxopentanoate + NADPH + H+  (cytosol)
   Genes: ENW79673.1

5. 3-Isopropylmalate:NAD+ oxidoreductase, EC 1.1.1.85
   NAD + 3-Isopropylmalate ⇌ 2-isopropyl-3-oxosuccinate + NADH + H+  (cytosol)
   Genes: ENW79209.1

6. 2-Oxo-4-methyl-3-carboxypentanoate decarboxylation
   H+ + 2-isopropyl-3-oxosuccinate → CO2 + 4MOP  (cytosol)

7. (R)-2,3-Dihydroxy-3-methylpentanoate hydro-lyase, EC 4.2.1.9
   2,3-Dihydroxy-3-methylvalerate → H2O + 3MOP  (cytosol)
   Genes: ENW84230.1

8. (2R,3S)-3-methylmalate:NAD+ oxidoreductase, EC 1.1.1.85
   NADH + CO2 + 2-Oxobutyrate ⇌ D-erythro-3-Methylmalate + NAD  (cytosol)
   Genes: ENW79209.1

9. (R)-2,3-Dihydroxy-3-methylbutanoate:NADP+ oxidoreductase (isomerizing), EC 1.1.1.86
   NADP + 2,3-Dihydroxy-isovalerate ⇌ 2-Oxo-3-hydroxyisovalerate + NADPH + H+  (cytosol)
   Genes: ENW79673.1

10. pyruvate:2-oxobutanoate acetaldehydetransferase (decarboxylating), EC 2.2.1.6
   Pyruvate + H+ + 2-Oxobutyrate → 2-Aceto-2-hydroxybutanoate + CO2  (cytosol)
   Genes: ENW79674.1 or ENW79675.1

11. (S)-2-Aceto-2-hydroxybutanoate:NADP+ oxidoreductase (isomerizing), EC 1.1.1.86, 5.4.99.3
   2-Aceto-2-hydroxybutanoate → (R)-3-Hydroxy-3-methyl-2-oxopentanoate  (cytosol)

Subsystem: Valine, leucine and isoleucine biosynthesis